Generated by homology with MetaCyc database (JunGeng/Microbiota-D3): beta-1,4-D-mannosyl-N-acetyl-D-glucosamine degradation
Organism: Bacteroides xylanisolvens
3 reactions and 3 genes.

- 4-O-beta-D-mannopyranosyl-N-acetyl-D-glucosamine + phosphate <-> alpha-D-mannose 1-phosphate + N-Acetyl-D-glucosamine in the system. beta-1,4-D-mannosyl-N-acetyl-D-glucosamine phosphorylase (EC 2.4.1.320), encoded by INE92_RS05285 [WP_004306232.1].
- alpha-D-mannose 1-phosphate <-> D-mannose-6-phosphate in the system. phosphomannomutase;phosphomannose mutase (EC 5.4.2.8), encoded by WP_008020557.1.
- D-mannose-6-phosphate <-> beta-D-fructofuranose 6-phosphate in the system. phosphomannose isomerase;mannose-6-phosphate isomerase (EC 5.3.1.8), encoded by WP_117809201.1.